AGORA2 Sarcina nov ERR1203932: Vitamin B2 metabolism
Organism: Sarcina nov ERR1203932
10 reactions and 12 genes.

1. 3,4-Dihydroxy-2-butanone-4-phosphate synthase (DB4PS), EC 4.1.99.12
   D-ribulose 5-phosphate(2-) -> 3,4-dihydroxy-2-butanone 4-phosphate + Formate + H+  (cytosol)
   Genes: ERR1203932.contigs.RAST.CDS.683 and ERR1203932.contigs.RAST.CDS.683

2. riboflavin synthase (RBFSa), EC 2.5.1.9
   4-(1-D-Ribitylamino)-5-aminouracil + 3,4-dihydroxy-2-butanone 4-phosphate -> 6,7-Dimethyl-8-(1-D-ribityl)lumazine + 2 H2O + phosphate  (cytosol)
   Genes: ERR1203932.contigs.RAST.CDS.684

3. riboflavin synthase (RBFSb), EC 2.5.1.9
   2 6,7-Dimethyl-8-(1-D-ribityl)lumazine -> 4-(1-D-Ribitylamino)-5-aminouracil + Riboflavin  (cytosol)
   Genes: ERR1203932.contigs.RAST.CDS.682

4. Riboflavin Kinase (RBFK), EC 2.7.1.26
   ATP + Riboflavin -> ADP + FMN + H+  (cytosol)
   Genes: ERR1203932.contigs.RAST.CDS.2837 and ERR1203932.contigs.RAST.CDS.2837

5. FMN Adenylyltransferase (FMNAT), EC 2.7.7.2
   ATP + FMN + H+ -> FAD + Diphosphate  (cytosol)
   Genes: ERR1203932.contigs.RAST.CDS.2837 and ERR1203932.contigs.RAST.CDS.2837

6. GTP cyclohydrolase II (GTPCII), EC 3.5.4.25
   GTP + 3 H2O -> 2,5-Diamino-6-hydroxy-4-(5-phosphoribosylamino)-pyrimidine + Formate + 2 H+ + Diphosphate  (cytosol)
   Genes: ERR1203932.contigs.RAST.CDS.683

7. diaminohydroxyphosphoribosylaminopyrimidine deaminase (DHPPDA), EC 3.5.4.26
   2,5-Diamino-6-hydroxy-4-(5-phosphoribosylamino)-pyrimidine + H2O + H+ -> 5-Amino-6-(5-phosphoribosylamino)uracil + Ammonium  (cytosol)
   Genes: ERR1203932.contigs.RAST.CDS.681 and ERR1203932.contigs.RAST.CDS.681

8. 5-amino-6-(5-phosphoribosylamino)uracil reductase (APRAUR), EC 1.1.1.193
   5-Amino-6-(5-phosphoribosylamino)uracil + H+ + NADPH -> 5-Amino-6-(5-phosphoribitylamino)uracil + NADP+  (cytosol)
   Genes: ERR1203932.contigs.RAST.CDS.681

9. GTP diphosphokinase (GTPDPK), EC 2.7.6.5
   ATP + GTP -> AMP + Guanosine 3-diphosphate 5-triphosphate + H+  (cytosol)
   Genes: (ERR1203932.contigs.RAST.CDS.2586 or ERR1203932.contigs.RAST.CDS.378 or ERR1203932.contigs.RAST.CDS.200) or (ERR1203932.contigs.RAST.CDS.178 or ERR1203932.contigs.RAST.CDS.1578)

10. 5-Nucleotidase (dTMP) (NTD5_a), EC 3.1.3.35, 3.1.3.5, 3.1.3.89
   H2O + NMN -> phosphate + N-Ribosylnicotinamide  (cytosol)
   Genes: ERR1203932.contigs.RAST.CDS.2572 or ERR1203932.contigs.RAST.CDS.2573

Genes: ERR1203932.contigs.RAST.CDS.681, ERR1203932.contigs.RAST.CDS.683, ERR1203932.contigs.RAST.CDS.2837, ERR1203932.contigs.RAST.CDS.2586, ERR1203932.contigs.RAST.CDS.378, ERR1203932.contigs.RAST.CDS.200, ERR1203932.contigs.RAST.CDS.178, ERR1203932.contigs.RAST.CDS.1578, ERR1203932.contigs.RAST.CDS.2572, ERR1203932.contigs.RAST.CDS.2573, ERR1203932.contigs.RAST.CDS.684, ERR1203932.contigs.RAST.CDS.682